Transport  Outer Membrane in Escherichia coli str. K-12 substr. MG1655
Subsystem of iAF1260 with DNA polymerase gene associations (u003f/transcript2flux), a genome-scale metabolic model of Escherichia coli str. K-12 substr. MG1655. It holds 39 reactions and 25 genes.

- 1 4 alpha D glucan [extra_organism] => 1 4 alpha D glucan [periplasm]. 1 4 alpha D glucan transport via diffusion extracellular to periplasm irreversible (EC 2.4.1.161), encoded by lamB [b4036].
- N Acetylneuraminate [extra_organism] <=> N Acetylneuraminate [periplasm]. N acetylneuraminate transport via diffusion extracellular to periplasm, encoded by nanC [b4311] or ompF [b0929] or ompC [b2215].
- Adenosine [extra_organism] <=> Adenosine [periplasm]. adenosine transport via diffusion extracellular to periplasm, encoded by tsx [b0411].
- Adenosylcobalamin [extra_organism] + H [periplasm] => H [cytosol] + Adenosylcobalamin [periplasm]. Adenosylcobalimin transport via ton system extermal, encoded by btuB [b3966] and (tonB [b1252] and exbD [b3005] and exbB [b3006]).
- aerobactin minus Fe3 [periplasm] + H [periplasm] => H [cytosol] + aerobactin minus Fe3 [extra_organism]. aerobactin secretion to extracellular, no gene assigned.
- Aerobactin [extra_organism] + H [periplasm] => H [cytosol] + Aerobactin [periplasm]. aerobactin transport via ton system extracellular, no gene assigned.
- Cobinamide [extra_organism] + H [periplasm] => H [cytosol] + Cobinamide [periplasm]. Cobinamide transport via ton system extermal, encoded by btuB [b3966] and (tonB [b1252] and exbD [b3005] and exbB [b3006]).
- Cob I alamin [extra_organism] + H [periplasm] => H [cytosol] + Cob I alamin [periplasm]. Cob 1 alamin transport via ton system extermal, encoded by btuB [b3966] and (tonB [b1252] and exbD [b3005] and exbB [b3006]).
- coprogen [extra_organism] + H [periplasm] => H [cytosol] + coprogen [periplasm]. Coprogen transport via ton system extracellular, encoded by fhuE [b1102] and (tonB [b1252] and exbD [b3005] and exbB [b3006]).
- Cu [cytosol] + H [extra_organism] => H [cytosol] + Cu [extra_organism]. copper transport out via proton antiport, encoded by cusC [b0572] and cusF [b0573] and cusB [b0574] and cusA [b0575].
- Deoxyadenosine [extra_organism] <=> Deoxyadenosine [periplasm]. deoxyadenosine transport via diffusion extracellular to periplasm, encoded by tsx [b0411].
- Deoxycytidine [extra_organism] <=> Deoxycytidine [periplasm]. deoxycytidine transport via diffusion extracellular to periplasm, encoded by tsx [b0411].
- Dodecanoate n C120 [extra_organism] => Dodecanoate n C120 [periplasm]. Fatty acid dodecanoate transport via facilitated irreversible diffusion extracellular to periplasm, encoded by fadL [b2344].
- Deoxyuridine [extra_organism] <=> Deoxyuridine [periplasm]. deoxyuridine transport via diffusion extracellular to periplasm, encoded by tsx [b0411].
- Fe III dicitrate [extra_organism] + H [periplasm] => H [cytosol] + Fe III dicitrate [periplasm]. ferric dicitrate transport via ton system extracellular, encoded by fecA [b4291] and (tonB [b1252] and exbD [b3005] and exbB [b3006]).
- ferric 2 3 dihydroxybenzoylserine [extra_organism] + H [periplasm] => H [cytosol] + ferric 2 3 dihydroxybenzoylserine [periplasm]. ferric 2 3 dihydroxybenzoylserine transport via ton system extracellular, encoded by (fiu [b0805] and (tonB [b1252] and exbD [b3005] and exbB [b3006])) or (cirA [b2155] and (tonB [b1252] and exbD [b3005] and exbB [b3006])).
- Fe III hydroxamate [extra_organism] + H [periplasm] => H [cytosol] + Fe III hydroxamate [periplasm]. Fe III hydroxamine transport via ton system extracellular, encoded by fhuA [b0150] and (tonB [b1252] and exbD [b3005] and exbB [b3006]).
- Ferrichrome [extra_organism] + H [periplasm] => H [cytosol] + Ferrichrome [periplasm]. ferrichrome transport via ton system extracellular, encoded by fhuA [b0150] and (tonB [b1252] and exbD [b3005] and exbB [b3006]).
- Fe enterobactin [extra_organism] + H [periplasm] => H [cytosol] + Fe enterobactin [periplasm]. Fe enterobactin transport via ton system extracellular, encoded by fepA [b0584] and (tonB [b1252] and exbD [b3005] and exbB [b3006]).
- ferroxamine [extra_organism] + H [periplasm] => H [cytosol] + ferroxamine [periplasm]. ferroxamine transport via ton system extracellular, encoded by fhuA [b0150] and (tonB [b1252] and exbD [b3005] and exbB [b3006]).
- D Glucose [extra_organism] => D Glucose [periplasm]. D glucoseMaltotriose transport via diffusion extracellular to periplasm irreversible, encoded by lamB [b4036].
- Guanine [extra_organism] <=> Guanine [periplasm]. Guanine transport via diffusion extracellular to periplasm, encoded by tsx [b0411].
- H2O [extra_organism] <=> H2O [periplasm]. H2O transport via diffusion extracellular to periplasm, encoded by ompN [b1377] or ompF [b0929] or ompC [b2215] or phoE [b0241] or spontaneous or ompL [b3875] or ompG [b1319] or ompA [b0957].
- Hexadecanoate n C160 [extra_organism] => Hexadecanoate n C160 [periplasm]. Hexadecanoate transport via facilitated irreversible diffusion extracellular to periplasm, encoded by fadL [b2344].
- Hexadecenoate n C161 [extra_organism] => Hexadecenoate n C161 [periplasm]. Hexadecenoate transport via facilitated irreversible diffusion extracellular to periplasm, encoded by fadL [b2344].
- Inosine [extra_organism] <=> Inosine [periplasm]. inosine transport via diffusion extracellular to periplasm, encoded by tsx [b0411].
- KDO 2 lipid IV A [periplasm] => KDO 2 lipid IV A [extra_organism]. KDO 2 lipid IV A transport via vector periplasm to extracellular, no gene assigned.
- Maltohexaose [extra_organism] => Maltohexaose [periplasm]. maltohexaose transport via diffusion extracellular to periplasm irreversible, encoded by lamB [b4036].
- Maltopentaose [extra_organism] => Maltopentaose [periplasm]. maltopentaoseMaltotriose transport via diffusion extracellular to periplasm irreversible, encoded by lamB [b4036].
- Maltotriose [extra_organism] => Maltotriose [periplasm]. Maltotriose transport via diffusion extracellular to periplasm irreversible, encoded by lamB [b4036].
- Maltotetraose [extra_organism] => Maltotetraose [periplasm]. maltotetraoseMaltotriose transport via diffusion extracellular to periplasm irreversible, encoded by lamB [b4036].
- Maltose [extra_organism] => Maltose [periplasm]. maltoseMaltotriose transport via diffusion extracellular to periplasm irreversible, encoded by lamB [b4036].
- myo Inositol hexakisphosphate [extra_organism] => myo Inositol hexakisphosphate [periplasm]. myo inositol phosphate transport via diffusion extracellular to periplasm, no gene assigned.
- octadecanoate n C180 [extra_organism] => octadecanoate n C180 [periplasm]. Octadecanoate transport via facilitated irreversible diffusion extracellular to periplasm, encoded by fadL [b2344].
- octadecenoate n C181 [extra_organism] => octadecenoate n C181 [periplasm]. Octadecenoate n C181 transport via facilitated irreversible diffusion extracellular to periplasm, encoded by fadL [b2344].
- Protoheme [periplasm] => Protoheme [extra_organism]. protoheme transport irreversible out via diffusion periplasm to extracellular, no gene assigned.
- tetradecanoate n C140 [extra_organism] => tetradecanoate n C140 [periplasm]. Tetradecanoate transport via facilitated irreversible diffusion extracellular to periplasm, encoded by fadL [b2344].
- tetradecenoate n C141 [extra_organism] => tetradecenoate n C141 [periplasm]. Tetradecenoate transport via facilitated irreversible diffusion extracellular to periplasm, encoded by fadL [b2344].
- Uridine [extra_organism] <=> Uridine [periplasm]. uridine transport via diffusion extracellular to periplasm, encoded by tsx [b0411].

Genes: lamB, nanC, ompF, ompC, tsx, btuB, tonB, exbD, exbB, fhuE, cusC, cusF, cusB, cusA, fadL, fecA, fiu, cirA, fhuA, fepA, ompN, phoE, ompL, ompG, ompA